A KEGG organism pathway
Organism: Paenibacillus sp. E222 (Prokaryotes > Bacteria > Bacilli > Paenibacillus)
Projected from a reference pathway through KEGG orthologs, so not all of it need apply to this organism.

## Interactions and regulation (reference wiring, genes placed by orthology)
* Sulfate/Thiosulfate is linked to the complex of HW560_31215 [cysA] + cysW/HW560_31220 [cysW] + cysT (relation type not given).
* Orthophosphate is linked to the complex of pstB + pstA + pstC + HW560_02955 [pstS]/HW560_13300 [pstS] (relation type not given).
* L-Glutamine is linked to the complex of HW560_23140 [glnQ] + HW560_23145 [glnH] (relation type not given).
* Orthophosphoric monoester is linked to the complex of phnC/HW560_19160 [phnC] + phnE + HW560_20450 [phnD]/HW560_33265 [phnD] (relation type not given).
* Alkanesulfonate is linked to the complex of HW560_00725 [ssuB] + HW560_00720 [ssuC] + HW560_00715 [ssuA]/HW560_28130 [ssuA] (relation type not given).
* 4-Amino-5-hydroxymethyl-2-methylpyrimidine/N-Formyl-4-amino-5-aminomethyl-2-methylpyrimidine is linked to the complex of HW560_00735 [thiZ] + HW560_00740 [thiX] + HW560_00745 [thiY] (relation type not given).
* L-Aspartate/L-Glutamate/L-Glutamine is linked to the complex of HW560_03285 [peb1A] + HW560_03290 [peb1B]/HW560_03295 [peb1B] + HW560_03280 [peb1C] (relation type not given).
* Hemine is linked to the complex of HW560_05845 [hrtA]/HW560_30260 [hrtA] + HW560_05840 [hrtB]/HW560_30265 [hrtB] (relation type not given).
* Spermidine/Putrescine is linked to the complex of HW560_07715 [potA]/HW560_22615 [potA] + HW560_07720 [potB] + HW560_07725 [potC] + HW560_07730 [potD] (relation type not given).
* Fe3+ is linked to the complex of HW560_03625 [afuC] + HW560_03615 [afuB]/HW560_20150 [afuB] + HW560_03620 [afuA]/HW560_20145 [afuA] (relation type not given).
* Molybdate is linked to the complex of modB + modA (relation type not given).
* L-Cystine is linked to the complex of HW560_10060 [tcyC] + HW560_10055 [tcyB] + HW560_10050 [tcyA] (relation type not given).
* L-Cystine is linked to the complex of HW560_11565 [tcyN] + HW560_11560 [tcyM] + HW560_11555 [tcyL] + HW560_11550 [tcyK] (relation type not given).
* Bacitracin is linked to the complex of HW560_29890 [bceA] + HW560_29885 [bceB] (relation type not given).
* L-Arginine/L-Lysine/L-Histidine is linked to the complex of HW560_03765 [artP] + HW560_19210 [artQ]/HW560_03760 [artQ] + HW560_19215 [artR] (relation type not given).
* Maltose/Maltodextrin is linked to ugpC (relation type not given).
* Betaine/Choline/L-Proline is linked to the complex of HW560_31630 [proV] + HW560_31635 [proW] (relation type not given).
* Betaine/Choline/L-Proline is linked to the complex of HW560_21305 [opuA]/HW560_24905 [opuA] + HW560_21295 [opuBD]/HW560_21310 [opuBD] + HW560_21300 [opuC]/HW560_24900 [opuC] (relation type not given).
* Galactose oligosaccharide/Cyclomaltodextrin/Maltodextrin is linked to the complex of ugpC + HW560_00435 [ganQ] + HW560_00440 [ganP] + HW560_00445 [cycB] (relation type not given).
* Melibiose/Raffinose/Isomaltotriose is linked to the complex of ugpC + HW560_04310 [msmG] group (HW560_04310 [msmG], HW560_07005 [msmG], HW560_07150 [msmG], HW560_07175 [msmG], HW560_08025 [msmG], HW560_08210 [msmG], HW560_14650 [msmG], HW560_16415 [msmG], HW560_16730 [msmG], HW560_19505 [msmG], HW560_27670 [msmG]) + HW560_04315 [msmF] group (HW560_04315 [msmF], HW560_07000 [msmF], HW560_07145 [msmF], HW560_07170 [msmF], HW560_08030 [msmF], HW560_08205 [msmF], HW560_14655 [msmF], HW560_16410 [msmF], HW560_16725 [msmF], HW560_19510 [msmF], HW560_23470 [msmF], HW560_27675 [msmF]) + HW560_04320 [msmE] group (HW560_04320 [msmE], HW560_06995 [msmE], HW560_07140 [msmE], HW560_07165 [msmE], HW560_08035 [msmE], HW560_08200 [msmE], HW560_14660 [msmE], HW560_16405 [msmE], HW560_19515 [msmE]) (relation type not given).
* Lactose/L-Arabinose is linked to the complex of HW560_27250 [lacG] + HW560_27255 [lacF] + HW560_27260 [lacE] (relation type not given).
* Mannitol/D-Sorbitol is linked to ugpC (relation type not given).
* D-Methionine is linked to the complex of HW560_00665 [metN]/HW560_11025 [metN] + HW560_00660 [metI]/HW560_11030 [metI] + HW560_00655 [metQ]/HW560_11035 [metQ] (relation type not given).
* Urea is linked to the complex of urtE + urtD + urtC + urtB + urtA (relation type not given).
* Sucrose/Maltose/alpha,alpha-Trehalose is linked to ugpC (relation type not given).
* Digalacturonate is linked to the complex of HW560_25950 [aguG] + HW560_25955 [aguF] + HW560_25960 [aguE] (relation type not given).
* Aldotetraouronic acid is linked to the complex of HW560_00090 [lplC] group (HW560_00090 [lplC], HW560_01000 [lplC], HW560_04225 [lplC], HW560_04365 [lplC], HW560_04560 [lplC], HW560_06595 [lplC], HW560_09820 [lplC], HW560_10105 [lplC], HW560_11190 [lplC], HW560_11895 [lplC], HW560_13235 [lplC], HW560_18555 [lplC], HW560_18925 [lplC], HW560_19735 [lplC], HW560_19885 [lplC], HW560_20105 [lplC], HW560_20415 [lplC], HW560_20605 [lplC], HW560_20620 [lplC], HW560_21090 [lplC], HW560_21155 [lplC], HW560_21510 [lplC], HW560_21970 [lplC], HW560_22020 [lplC], HW560_22175 [lplC], HW560_23585 [lplC], HW560_23930 [lplC], HW560_24335 [lplC], HW560_24420 [lplC], HW560_24455 [lplC], HW560_27535 [lplC], HW560_27570 [lplC], HW560_27750 [lplC], HW560_27805 [lplC], HW560_29005 [lplC], HW560_29450 [lplC], HW560_29705 [lplC], HW560_30395 [lplC], HW560_32370 [lplC], HW560_33065 [lplC], HW560_33375 [lplC]) + HW560_00095 [lplB] group (HW560_00095 [lplB], HW560_01005 [lplB], HW560_04230 [lplB], HW560_04370 [lplB], HW560_04565 [lplB], HW560_06590 [lplB], HW560_08085 [lplB], HW560_09825 [lplB], HW560_10100 [lplB], HW560_11185 [lplB], HW560_11890 [lplB], HW560_13230 [lplB], HW560_14160 [lplB], HW560_18550 [lplB], HW560_18920 [lplB], HW560_19730 [lplB], HW560_19890 [lplB], HW560_20100 [lplB], HW560_20410 [lplB], HW560_20600 [lplB], HW560_20615 [lplB], HW560_21085 [lplB], HW560_21150 [lplB], HW560_21505 [lplB], HW560_21965 [lplB], HW560_22015 [lplB], HW560_22170 [lplB], HW560_22350 [lplB], HW560_23590 [lplB], HW560_23625 [lplB], HW560_23935 [lplB], HW560_24340 [lplB], HW560_24425 [lplB], HW560_24460 [lplB], HW560_27540 [lplB], HW560_27575 [lplB], HW560_27755 [lplB], HW560_27810 [lplB], HW560_29010 [lplB], HW560_29455 [lplB], HW560_30400 [lplB], HW560_30690 [lplB], HW560_32375 [lplB], HW560_33070 [lplB], HW560_33380 [lplB]) + HW560_01010 [lplA] group (HW560_01010 [lplA], HW560_04220 [lplA], HW560_04375 [lplA], HW560_04570 [lplA], HW560_06055 [lplA], HW560_06600 [lplA], HW560_08095 [lplA], HW560_09840 [lplA], HW560_10110 [lplA], HW560_10115 [lplA], HW560_10120 [lplA], HW560_11180 [lplA], HW560_11900 [lplA], HW560_12810 [lplA], HW560_12820 [lplA], HW560_13240 [lplA], HW560_14170 [lplA], HW560_18560 [lplA], HW560_18930 [lplA], HW560_19895 [lplA], HW560_20110 [lplA], HW560_20405 [lplA], HW560_20585 [lplA], HW560_20625 [lplA], HW560_21095 [lplA], HW560_21160 [lplA], HW560_21515 [lplA], HW560_21960 [lplA], HW560_22010 [lplA], HW560_22180 [lplA], HW560_22330 [lplA], HW560_22355 [lplA], HW560_23220 [lplA], HW560_23580 [lplA], HW560_23940 [lplA], HW560_23945 [lplA], HW560_24330 [lplA], HW560_24415 [lplA], HW560_24440 [lplA], HW560_27545 [lplA], HW560_27565 [lplA], HW560_27745 [lplA], HW560_27800 [lplA], HW560_28925 [lplA], HW560_29000 [lplA], HW560_29445 [lplA], HW560_29715 [lplA], HW560_30415 [lplA], HW560_32330 [lplA], HW560_32365 [lplA], HW560_33040 [lplA]) (relation type not given).
* Oligopeptide is linked to the complex of HW560_15210 [oppC] + HW560_15205 [oppB] + HW560_15200 [oppA] (relation type not given).
* Nickel(2+) is linked to the complex of nikE/HW560_11480 [nikE] + HW560_07030 [nikD]/HW560_11475 [nikD] + nikC/HW560_11470 [nikC] + nikB/HW560_11465 [nikB] + nikA (relation type not given).
* Cellobiose is linked to the complex of ugpC + HW560_07405 [cebG]/HW560_23645 [cebG] + HW560_07410 [cebF]/HW560_23650 [cebF] + HW560_07415 [cebE]/HW560_23655 [cebE] (relation type not given).
* Chitobiose is linked to the complex of HW560_14395 [chiG] + HW560_14390 [chiF] + HW560_14385 [chiE] (relation type not given).
* alpha-1,5-L-Arabinobiose/alpha-1,5-L-Arabinotriose/alpha-1,5-L-Arabinotetraose is linked to ugpC (relation type not given).
* Chitobiose is linked to ugpC (relation type not given).
* Fe(III)hydroxamate is linked to the complex of HW560_14120 [fhuD] + HW560_14125 [fhuB] (relation type not given).
* D-Glucose/D-Mannose is linked to ugpC (relation type not given).
* Adenosine/Inosine/Uridine is linked to the complex of HW560_02730 [bmpA]/HW560_03195 [bmpA]/HW560_29410 [bmpA] + HW560_03180 [nupC]/HW560_29395 [nupC] + HW560_03190 [nupA]/HW560_29405 [nupA] + HW560_03185 [nupB]/HW560_29400 [nupB] (relation type not given).
* Zinc cation is linked to the complex of HW560_16775 [znuC]/HW560_22530 [znuC] + HW560_16780 [znuB]/HW560_22525 [znuB] + HW560_16770 [znuA]/HW560_22520 [znuA] (relation type not given).
* Zinc cation/Manganese/Fe2+ is linked to the complex of HW560_10975 [troB] + HW560_10985 [troD] + HW560_10980 [troC] + HW560_10970 [troA] (relation type not given).
* Methyl beta-D-galactoside is linked to the complex of HW560_32890 [mglA] + mglC + mglB (relation type not given).
* AI-2/D-Ribose/D-Xylose is linked to the complex of HW560_19570 [rbsA] + rbsC + rbsB/HW560_12990 [rbsB]/HW560_32900 [rbsB] (relation type not given).
* Biotin is linked to HW560_24695 [bioY] (relation type not given).
* Biotin is linked to the complex of HW560_00675 [ecfT]/HW560_09655 [ecfT] + HW560_24690 [ecfA1] + HW560_24695 [bioY] (relation type not given).
* sn-Glycerol 3-phosphate is linked to the complex of HW560_01040 [ugpE]/HW560_31660 [ugpE] + HW560_01045 [ugpA]/HW560_31665 [ugpA] + HW560_01050 [ugpB]/HW560_31655 [ugpB] (relation type not given).

## Genes
* HW560_02810: sulfate ABC transporter substrate-binding protein [K23163]
* HW560_31210: sulfate ABC transporter substrate-binding protein [K23163]
* cysT (HW560_02805): (GenBank) sulfate ABC transporter permease subunit CysT [K02046]
* cysT (HW560_31225): (GenBank) sulfate ABC transporter permease subunit CysT [K02046]
* cysW (HW560_02800): (GenBank) sulfate ABC transporter permease subunit CysW [K02047]
* HW560_31220: sulfate ABC transporter permease subunit [K02047]
* HW560_31215: ABC transporter ATP-binding protein [K02045; EC 7.3.2.3]
* HW560_00715: ABC transporter substrate-binding protein [K15553]
* HW560_28130: ABC transporter substrate-binding protein [K15553]
* HW560_00720: ABC transporter permease subunit [K15554]
* HW560_00725: ATP-binding cassette domain-containing protein [K15555; EC 7.6.2.14]
* HW560_00745: ABC transporter substrate-binding protein [K15598]
* HW560_00740: ABC transporter permease [K15599]
* HW560_00735: ABC transporter ATP-binding protein [K15600]
* modA (HW560_11530): (GenBank) molybdate ABC transporter substrate-binding protein [K02020]
* modB (HW560_11535): (GenBank) molybdate ABC transporter permease subunit [K02018]
* HW560_03620: ABC transporter substrate-binding protein [K02012]
* HW560_20145: extracellular solute-binding protein [K02012]
* HW560_03615: iron ABC transporter permease [K02011]
* HW560_20150: iron ABC transporter permease [K02011]
* HW560_03625: ABC transporter ATP-binding protein [K02010; EC 7.2.2.7]
* HW560_07730: ABC transporter substrate-binding protein [K11069]
* HW560_07725: ABC transporter permease [K11070]
* HW560_07720: ABC transporter permease [K11071]
* HW560_07715: ABC transporter ATP-binding protein [K11072; EC 7.6.2.11]
* HW560_22615: ABC transporter ATP-binding protein [K11072; EC 7.6.2.11]
* HW560_31635: ABC transporter permease subunit [K02001]
* HW560_31630: glycine betaine/L-proline ABC transporter ATP-binding protein [K02000; EC 7.6.2.9]
* HW560_21300: glycine/betaine ABC transporter substrate-binding protein [K05845]
* HW560_24900: ABC transporter permease/substrate-binding protein [K05845]
* HW560_21295: ABC transporter permease [K05846]
* HW560_21310: ABC transporter permease [K05846]
* HW560_21305: ABC transporter ATP-binding protein [K05847; EC 7.6.2.9]
* HW560_24905: ABC transporter ATP-binding protein [K05847; EC 7.6.2.9]
* ugpC (HW560_03550): (GenBank) sn-glycerol-3-phosphate ABC transporter ATP-binding protein UgpC [K10112; EC 7.5.2.-]
* ugpC (HW560_04650): (GenBank) sn-glycerol-3-phosphate ABC transporter ATP-binding protein UgpC [K10112; EC 7.5.2.-]
* HW560_00445: maltose ABC transporter substrate-binding protein [K15770]
* HW560_00440: sugar ABC transporter permease [K15771]
* HW560_00435: sugar ABC transporter permease [K15772]
* HW560_04320: extracellular solute-binding protein [K10117]
* HW560_06995: extracellular solute-binding protein [K10117]
* HW560_07140: extracellular solute-binding protein [K10117]
* HW560_07165: extracellular solute-binding protein [K10117]
* HW560_08035: extracellular solute-binding protein [K10117]
* HW560_08200: extracellular solute-binding protein [K10117]
* HW560_14660: carbohydrate ABC transporter substrate-binding protein [K10117]
* HW560_16405: extracellular solute-binding protein [K10117]
* HW560_19515: carbohydrate ABC transporter substrate-binding protein [K10117]
* HW560_04315: sugar ABC transporter permease [K10118]
* HW560_07000: sugar ABC transporter permease [K10118]
* HW560_07145: sugar ABC transporter permease [K10118]
* HW560_07170: sugar ABC transporter permease [K10118]
* HW560_08030: sugar ABC transporter permease [K10118]
* HW560_08205: sugar ABC transporter permease [K10118]
* HW560_14655: sugar ABC transporter permease [K10118]
* HW560_16410: sugar ABC transporter permease [K10118]
* HW560_16725: sugar ABC transporter permease [K10118]
* HW560_19510: sugar ABC transporter permease [K10118]
* HW560_23470: sugar ABC transporter permease [K10118]
* HW560_27675: sugar ABC transporter permease [K10118]
* HW560_04310: carbohydrate ABC transporter permease [K10119]
* HW560_07005: carbohydrate ABC transporter permease [K10119]
* HW560_07150: carbohydrate ABC transporter permease [K10119]
* HW560_07175: carbohydrate ABC transporter permease [K10119]
* HW560_08025: carbohydrate ABC transporter permease [K10119]
* HW560_08210: carbohydrate ABC transporter permease [K10119]
* HW560_14650: carbohydrate ABC transporter permease [K10119]
* HW560_16415: carbohydrate ABC transporter permease [K10119]
* HW560_16730: carbohydrate ABC transporter permease [K10119]
* HW560_19505: carbohydrate ABC transporter permease [K10119]
* HW560_27670: carbohydrate ABC transporter permease [K10119]
* HW560_27260: extracellular solute-binding protein [K10188]
* HW560_27255: sugar ABC transporter permease [K10189]
* HW560_27250: carbohydrate ABC transporter permease [K10190]
* HW560_25960: sugar ABC transporter substrate-binding protein [K17241]
* HW560_25955: sugar ABC transporter permease [K17242]
* HW560_25950: carbohydrate ABC transporter permease [K17243]
* HW560_01010: extracellular solute-binding protein [K17318]
* HW560_04220: extracellular solute-binding protein [K17318]
* HW560_04375: extracellular solute-binding protein [K17318]
* HW560_04570: extracellular solute-binding protein [K17318]
* HW560_06055: extracellular solute-binding protein [K17318]
* HW560_06600: extracellular solute-binding protein [K17318]
* HW560_08095: extracellular solute-binding protein [K17318]
* HW560_09840: extracellular solute-binding protein [K17318]
* HW560_10110: extracellular solute-binding protein [K17318]
* HW560_10115: extracellular solute-binding protein [K17318]
* HW560_10120: extracellular solute-binding protein [K17318]
* HW560_11180: ABC transporter substrate-binding protein [K17318]
* HW560_11900: extracellular solute-binding protein [K17318]
* HW560_12810: extracellular solute-binding protein [K17318]
* HW560_12820: extracellular solute-binding protein [K17318]
* HW560_13240: ABC transporter substrate-binding protein [K17318]
* HW560_14170: extracellular solute-binding protein [K17318]
* HW560_18560: extracellular solute-binding protein [K17318]
* HW560_18930: extracellular solute-binding protein [K17318]
* HW560_19895: extracellular solute-binding protein [K17318]
* HW560_20110: extracellular solute-binding protein [K17318]
* HW560_20405: extracellular solute-binding protein [K17318]
* HW560_20585: extracellular solute-binding protein [K17318]
* HW560_20625: extracellular solute-binding protein [K17318]
* HW560_21095: ABC transporter substrate-binding protein [K17318]
* HW560_21160: ABC transporter substrate-binding protein [K17318]
* HW560_21515: extracellular solute-binding protein [K17318]
* HW560_21960: extracellular solute-binding protein [K17318]
* HW560_22010: extracellular solute-binding protein [K17318]
* HW560_22180: extracellular solute-binding protein [K17318]
* HW560_22330: extracellular solute-binding protein [K17318]
* HW560_22355: extracellular solute-binding protein [K17318]
* HW560_23220: extracellular solute-binding protein [K17318]
* HW560_23580: ABC transporter substrate-binding protein [K17318]
* HW560_23940: sugar ABC transporter substrate-binding protein [K17318]
* HW560_23945: extracellular solute-binding protein [K17318]
* HW560_24330: sugar ABC transporter substrate-binding protein [K17318]
* HW560_24415: extracellular solute-binding protein [K17318]
* HW560_24440: extracellular solute-binding protein [K17318]
* HW560_27545: extracellular solute-binding protein [K17318]
* HW560_27565: ABC transporter substrate-binding protein [K17318]
* HW560_27745: extracellular solute-binding protein [K17318]
* HW560_27800: extracellular solute-binding protein [K17318]
* HW560_28925: extracellular solute-binding protein [K17318]
* HW560_29000: extracellular solute-binding protein [K17318]
* HW560_29445: extracellular solute-binding protein [K17318]
* HW560_29715: extracellular solute-binding protein [K17318]
* HW560_30415: ABC transporter substrate-binding protein [K17318]
* HW560_32330: ABC transporter substrate-binding protein [K17318]
* HW560_32365: extracellular solute-binding protein [K17318]
* HW560_33040: extracellular solute-binding protein [K17318]
* HW560_00095: sugar ABC transporter permease [K17319]
* HW560_01005: sugar ABC transporter permease [K17319]
* HW560_04230: sugar ABC transporter permease [K17319]
* HW560_04370: sugar ABC transporter permease [K17319]
* HW560_04565: sugar ABC transporter permease [K17319]
* HW560_06590: sugar ABC transporter permease [K17319]
* HW560_08085: sugar ABC transporter permease [K17319]
* HW560_09825: sugar ABC transporter permease [K17319]
* HW560_10100: sugar ABC transporter permease [K17319]
* HW560_11185: sugar ABC transporter permease [K17319]
* HW560_11890: sugar ABC transporter permease [K17319]
* HW560_13230: sugar ABC transporter permease [K17319]
* HW560_14160: sugar ABC transporter permease [K17319]
* HW560_18550: sugar ABC transporter permease [K17319]
* HW560_18920: sugar ABC transporter permease [K17319]
* HW560_19730: sugar ABC transporter permease [K17319]
* HW560_19890: sugar ABC transporter permease [K17319]
* HW560_20100: sugar ABC transporter permease [K17319]
* HW560_20410: sugar ABC transporter permease [K17319]
* HW560_20600: sugar ABC transporter permease [K17319]
* HW560_20615: sugar ABC transporter permease [K17319]
* HW560_21085: sugar ABC transporter permease [K17319]
* HW560_21150: sugar ABC transporter permease [K17319]
* HW560_21505: sugar ABC transporter permease [K17319]
* HW560_21965: sugar ABC transporter permease [K17319]
* HW560_22015: sugar ABC transporter permease [K17319]
* HW560_22170: sugar ABC transporter permease [K17319]
* HW560_22350: sugar ABC transporter permease [K17319]
* HW560_23590: sugar ABC transporter permease [K17319]
* HW560_23625: sugar ABC transporter permease [K17319]
* HW560_23935: sugar ABC transporter permease [K17319]
* HW560_24340: sugar ABC transporter permease [K17319]
* HW560_24425: sugar ABC transporter permease [K17319]
* HW560_24460: sugar ABC transporter permease [K17319]
* HW560_27540: sugar ABC transporter permease [K17319]
* HW560_27575: sugar ABC transporter permease [K17319]
* HW560_27755: sugar ABC transporter permease [K17319]
* HW560_27810: sugar ABC transporter permease [K17319]
* HW560_29010: sugar ABC transporter permease [K17319]
* HW560_29455: sugar ABC transporter permease [K17319]
* HW560_30400: sugar ABC transporter permease [K17319]
* HW560_30690: sugar ABC transporter permease [K17319]
* HW560_32375: sugar ABC transporter permease [K17319]
* HW560_33070: sugar ABC transporter permease [K17319]
* HW560_33380: sugar ABC transporter permease [K17319]
* HW560_00090: carbohydrate ABC transporter permease [K17320]
* HW560_01000: carbohydrate ABC transporter permease [K17320]
* HW560_04225: carbohydrate ABC transporter permease [K17320]
* HW560_04365: carbohydrate ABC transporter permease [K17320]
* HW560_04560: carbohydrate ABC transporter permease [K17320]
* HW560_06595: carbohydrate ABC transporter permease [K17320]
* HW560_09820: carbohydrate ABC transporter permease [K17320]
* HW560_10105: carbohydrate ABC transporter permease [K17320]
* HW560_11190: carbohydrate ABC transporter permease [K17320]
* HW560_11895: carbohydrate ABC transporter permease [K17320]
* HW560_13235: carbohydrate ABC transporter permease [K17320]
* HW560_18555: carbohydrate ABC transporter permease [K17320]
* HW560_18925: carbohydrate ABC transporter permease [K17320]
* HW560_19735: carbohydrate ABC transporter permease [K17320]
* HW560_19885: carbohydrate ABC transporter permease [K17320]
* HW560_20105: carbohydrate ABC transporter permease [K17320]
* HW560_20415: carbohydrate ABC transporter permease [K17320]
* HW560_20605: carbohydrate ABC transporter permease [K17320]
* HW560_20620: carbohydrate ABC transporter permease [K17320]
* HW560_21090: carbohydrate ABC transporter permease [K17320]
* HW560_21155: carbohydrate ABC transporter permease [K17320]
* HW560_21510: carbohydrate ABC transporter permease [K17320]
* HW560_21970: carbohydrate ABC transporter permease [K17320]
* HW560_22020: carbohydrate ABC transporter permease [K17320]
* HW560_22175: carbohydrate ABC transporter permease [K17320]
* HW560_23585: carbohydrate ABC transporter permease [K17320]
* HW560_23930: carbohydrate ABC transporter permease [K17320]
* HW560_24335: carbohydrate ABC transporter permease [K17320]
* HW560_24420: carbohydrate ABC transporter permease [K17320]
* HW560_24455: carbohydrate ABC transporter permease [K17320]
* HW560_27535: carbohydrate ABC transporter permease [K17320]
* HW560_27570: carbohydrate ABC transporter permease [K17320]
* HW560_27750: carbohydrate ABC transporter permease [K17320]
* HW560_27805: carbohydrate ABC transporter permease [K17320]
* HW560_29005: carbohydrate ABC transporter permease [K17320]
* HW560_29450: carbohydrate ABC transporter permease [K17320]
* HW560_29705: carbohydrate ABC transporter permease [K17320]
* HW560_30395: carbohydrate ABC transporter permease [K17320]
* HW560_32370: carbohydrate ABC transporter permease [K17320]
* HW560_33065: carbohydrate ABC transporter permease [K17320]
* HW560_33375: carbohydrate ABC transporter permease [K17320]
* HW560_07415: carbohydrate ABC transporter substrate-binding protein [K10240]
* HW560_23655: extracellular solute-binding protein [K10240]
* HW560_07410: sugar ABC transporter permease [K10241]
* HW560_23650: sugar ABC transporter permease [K10241]
* HW560_07405: carbohydrate ABC transporter permease [K10242]
* HW560_23645: carbohydrate ABC transporter permease [K10242]
* HW560_14385: sugar ABC transporter substrate-binding protein [K17244]
* HW560_14390: sugar ABC transporter permease [K17245]
* HW560_14395: carbohydrate ABC transporter permease [K17246]
* HW560_13005: sugar-binding protein [K10546]
* HW560_13015: sugar ABC transporter permease [K10547]
* HW560_13010: sugar ABC transporter ATP-binding protein [K10548; EC 7.5.2.-]
* HW560_02730: BMP family ABC transporter substrate-binding protein [K07335]
* HW560_03195: BMP family protein [K07335]
* HW560_29410: BMP family ABC transporter substrate-binding protein [K07335]
* HW560_03185: ABC transporter permease [K23535]
* HW560_29400: ABC transporter permease [K23535]
* HW560_03180: ABC transporter permease [K23536]
* HW560_29395: ABC transporter permease [K23536]
* HW560_03190: ABC transporter ATP-binding protein [K23537]
* HW560_29405: ABC transporter ATP-binding protein [K23537]
* HW560_12990: substrate-binding domain-containing protein [K10439]
* rbsB (HW560_19580): (GenBank) ribose ABC transporter substrate-binding protein RbsB [K10439]
* HW560_32900: substrate-binding domain-containing protein [K10439]
* rbsC (HW560_19575): (GenBank) ribose ABC transporter permease [K10440]
* HW560_19570: sugar ABC transporter ATP-binding protein [K10441; EC 7.5.2.7]
* rbsD (HW560_19565): (GenBank) D-ribose pyranase [K06726; EC 5.4.99.62]
* mglB (HW560_32895): (GenBank) galactose/glucose ABC transporter substrate-binding protein MglB [K10540]
* mglC (HW560_32885): (GenBank) galactose/methyl galactoside ABC transporter permease MglC [K10541]
* HW560_32890: sugar ABC transporter ATP-binding protein [K10542; EC 7.5.2.11]
* HW560_01050: ABC transporter substrate-binding protein [K05813]
* HW560_31655: ABC transporter substrate-binding protein [K05813]
* HW560_01045: sugar ABC transporter permease [K05814]
* HW560_31665: sugar ABC transporter permease [K05814]
* HW560_01040: carbohydrate ABC transporter permease [K05815]
* HW560_31660: carbohydrate ABC transporter permease [K05815]
* HW560_02955: phosphate ABC transporter substrate-binding protein [K02040]
* HW560_13300: phosphate ABC transporter substrate-binding protein [K02040]
* pstC (HW560_02950): (GenBank) phosphate ABC transporter permease subunit PstC [K02037]
* pstC (HW560_13305): (GenBank) phosphate ABC transporter permease subunit PstC [K02037]
* pstA (HW560_02945): (GenBank) phosphate ABC transporter permease PstA [K02038]
* pstA (HW560_13310): (GenBank) phosphate ABC transporter permease PstA [K02038]
* pstB (HW560_02940): (GenBank) phosphate ABC transporter ATP-binding protein [K02036; EC 7.3.2.1]
* pstB (HW560_13315): (GenBank) phosphate ABC transporter ATP-binding protein [K02036; EC 7.3.2.1]
* pstB (HW560_28535): (GenBank) phosphate ABC transporter ATP-binding protein [K02036; EC 7.3.2.1]
* HW560_20450: phosphate/phosphite/phosphonate ABC transporter substrate-binding protein [K02044]
* HW560_33265: phosphate/phosphite/phosphonate ABC transporter substrate-binding protein [K02044]
* phnE (HW560_20460): (GenBank) phosphonate ABC transporter, permease protein PhnE [K02042]
* phnE (HW560_20465): (GenBank) phosphonate ABC transporter, permease protein PhnE [K02042]
* phnE (HW560_33250): (GenBank) phosphonate ABC transporter, permease protein PhnE [K02042]
* phnE (HW560_33255): (GenBank) phosphonate ABC transporter, permease protein PhnE [K02042]
* HW560_19160: ATP-binding cassette domain-containing protein [K02041; EC 7.3.2.2]
* phnC (HW560_20455): (GenBank) phosphonate ABC transporter ATP-binding protein [K02041; EC 7.3.2.2]
* phnC (HW560_33260): (GenBank) phosphonate ABC transporter ATP-binding protein [K02041; EC 7.3.2.2]
* HW560_23145: ABC transporter permease subunit [K10036]
* HW560_23140: amino acid ABC transporter ATP-binding protein [K10038; EC 7.4.2.1]
* HW560_03285: transporter substrate-binding domain-containing protein [K10039]
* HW560_03290: amino acid ABC transporter permease [K10040]
* HW560_03295: amino acid ABC transporter permease [K10040]
* HW560_03280: amino acid ABC transporter ATP-binding protein [K10041; EC 7.4.2.1]
* HW560_10050: transporter substrate-binding domain-containing protein [K02424]
* HW560_10055: amino acid ABC transporter permease [K10009]
* HW560_10060: amino acid ABC transporter ATP-binding protein [K10010; EC 7.4.2.1]
* HW560_11550: transporter substrate-binding domain-containing protein [K16957]
* HW560_11555: amino acid ABC transporter permease [K16958]
* HW560_11560: amino acid ABC transporter permease [K16959]
* HW560_11565: amino acid ABC transporter ATP-binding protein [K16960; EC 7.4.2.1]
* HW560_03765: transporter substrate-binding domain-containing protein [K23059]
* HW560_19210: ABC transporter substrate-binding protein/permease [K17077]
* HW560_03760: amino acid ABC transporter permease [K17077]
* HW560_19215: amino acid ABC transporter ATP-binding protein [K23060; EC 7.4.2.1]
* HW560_00655: ABC transporter substrate-binding protein [K02073]
* HW560_11035: MetQ/NlpA family ABC transporter substrate-binding protein [K02073]
* HW560_00660: ABC transporter permease [K02072]
* HW560_11030: ABC transporter permease [K02072]
* HW560_00665: ATP-binding cassette domain-containing protein [K02071]
* HW560_11025: methionine ABC transporter ATP-binding protein [K02071]
* urtA (HW560_31425): (GenBank) urea ABC transporter substrate-binding protein [K11959]
* urtB (HW560_31420): (GenBank) urea ABC transporter permease subunit UrtB [K11960]
* urtC (HW560_31415): (GenBank) urea ABC transporter permease subunit UrtC [K11961]
* urtD (HW560_31410): (GenBank) urea ABC transporter ATP-binding protein UrtD [K11962]
* urtE (HW560_31405): (GenBank) urea ABC transporter ATP-binding subunit UrtE [K11963]
* HW560_15200: peptide ABC transporter substrate-binding protein [K15580]
* HW560_15205: ABC transporter permease [K15581]
* HW560_15210: ABC transporter permease [K15582]
* nikA (HW560_07015): (GenBank) nickel ABC transporter, nickel/metallophore periplasmic binding protein [K15584]
* nikA (HW560_11460): (GenBank) nickel ABC transporter, nickel/metallophore periplasmic binding protein [K15584]
* nikB (HW560_07020): (GenBank) nickel ABC transporter permease subunit NikB [K15585]
* HW560_11465: ABC transporter permease [K15585]
* nikC (HW560_07025): (GenBank) nickel ABC transporter permease subunit NikC [K15586]
* HW560_11470: ABC transporter permease [K15586]
* HW560_07030: ABC transporter ATP-binding protein [K15587; EC 7.2.2.11]
* HW560_11475: ABC transporter ATP-binding protein [K15587; EC 7.2.2.11]
* nikE (HW560_07035): (GenBank) nickel import ATP-binding protein NikE [K10824; EC 7.2.2.11]
* HW560_11480: ABC transporter ATP-binding protein [K10824; EC 7.2.2.11]
* HW560_14120: iron-siderophore ABC transporter substrate-binding protein [K23227]
* HW560_14125: iron ABC transporter permease [K23228]
* HW560_16770: zinc ABC transporter substrate-binding protein [K09815]
* HW560_22520: zinc ABC transporter substrate-binding protein [K09815]
* HW560_16780: metal ABC transporter permease [K09816]
* HW560_22525: metal ABC transporter permease [K09816]
* HW560_16775: ABC transporter ATP-binding protein [K09817; EC 7.2.2.20]
* HW560_22530: metal ABC transporter ATP-binding protein [K09817; EC 7.2.2.20]
* HW560_10970: zinc ABC transporter substrate-binding protein [K11707]
* HW560_10980: metal ABC transporter permease [K11708]
* HW560_10985: metal ABC transporter permease [K11709]
* HW560_10975: metal ABC transporter ATP-binding protein [K11710; EC 7.2.2.5]
* HW560_24695: biotin transporter BioY [K03523]
* HW560_00675: energy-coupling factor transporter transmembrane protein EcfT [K16785]
* HW560_09655: energy-coupling factor transporter transmembrane protein EcfT [K16785]
* HW560_24690: ATP-binding cassette domain-containing protein [K16786; EC 7.-.-.-]
* HW560_05840: FtsX-like permease family protein [K09813]
* HW560_30265: ABC transporter permease [K09813]
* HW560_05845: ABC transporter ATP-binding protein [K09814; EC 7.6.2.-]
* HW560_30260: ABC transporter ATP-binding protein [K09814; EC 7.6.2.-]
* HW560_29885: ABC transporter permease [K11632]
* HW560_29890: ABC transporter ATP-binding protein [K11631]
* HW560_02895: ABC transporter permease [K20460]
* HW560_02890: ABC transporter permease [K20461]
* HW560_02900: ABC transporter ATP-binding protein [K20459]
* HW560_19370: ABC transporter permease subunit [K19341]
* ccmA (HW560_19375): (GenBank) heme ABC exporter ATP-binding protein CcmA [K19340]
* HW560_08930: ABC transporter permease [K09811]
* ftsE (HW560_08925): (GenBank) cell division ATP-binding protein FtsE [K09812]
* HW560_32760: hypothetical protein [K16919]
* HW560_32765: ABC transporter ATP-binding protein [K16921]
* HW560_33290: ABC transporter ATP-binding protein [K11085; EC 7.5.2.6]
* HW560_17820: ABC transporter ATP-binding protein [K18889]
* HW560_26455: ATP-binding cassette domain-containing protein [K18889]
* HW560_32385: ABC transporter ATP-binding protein [K18889]
* HW560_17825: ABC transporter ATP-binding protein [K18890]
* HW560_26460: ABC transporter ATP-binding protein [K18890]
* HW560_32390: ABC transporter ATP-binding protein [K18890]
* HW560_12475: ABC transporter ATP-binding protein [K18104; EC 7.6.2.2]
* HW560_00080: ABC transporter ATP-binding protein [K18887]
* HW560_07540: ABC transporter ATP-binding protein [K18887]
* HW560_32855: ABC transporter ATP-binding protein [K18887]
* HW560_33365: ABC transporter ATP-binding protein [K18887]
* HW560_07545: ABC transporter ATP-binding protein [K18888]
* HW560_32860: ABC transporter ATP-binding protein [K18888]
* HW560_33360: ABC transporter ATP-binding protein [K18888]
* cydC (HW560_07350): (GenBank) thiol reductant ABC exporter subunit CydC [K16012]
* cydC (HW560_18665): (GenBank) thiol reductant ABC exporter subunit CydC [K16012]
* cydC (HW560_19400): (GenBank) thiol reductant ABC exporter subunit CydC [K16012]
* cydD (HW560_07345): (GenBank) thiol reductant ABC exporter subunit CydD [K16013]
* cydD (HW560_18670): (GenBank) thiol reductant ABC exporter subunit CydD [K16013]
* cydD (HW560_19395): (GenBank) thiol reductant ABC exporter subunit CydD [K16013]
* lsa (HW560_24185): (GenBank) Lsa family ABC-F type ribosomal protection protein [K19350]

Name of this pathway: ABC transporters - Paenibacillus sp. E222
KEGG pathway pezz02010
Class: Environmental Information Processing > Membrane transport
